One subsystem of Path2Models BMID000000142407, a genome-scale metabolic model of Helicobacter pylori (strain ATCC 700392 / 26695): 29 reactions and 15 genes.
The model assigns no subsystems; reactions are grouped by the KEGG pathway of their KEGG reaction, so a group may be only a fragment of its pathway. Arrows are two-way because the pipeline did not curate directions.

1. L-Glutamate:ammonia ligase (ADP-forming), EC 6.3.1.2
   H(+) + L-glutamine zwitterion + ADP + phosphate <=> NH4(+) + ATP + L-glutamate  (intracellular)
   Genes: C694_02630

2. L-Glutamate:NADP+ oxidoreductase (deaminating), EC 1.4.1.13, 1.4.1.2, 1.4.1.3, 1.4.1.4
   H2O + NADP(+) + L-glutamate <=> H(+) + NH4(+) + 2-oxoglutarate + NADPH  (intracellular)
   Genes: C694_01930 or C694_03475

3. L-erythro-4-hydroxyglutamate:2-oxoglutarate aminotransferase, EC 2.6.1.1, 2.6.1.23
   2-oxoglutarate + 4-hydroxy-L-glutamate(1-) <=> L-glutamate + D-4-hydroxy-2-oxoglutarate  (intracellular)
   Genes: C694_03475

4. D-4-Hydroxy-2-oxoglutarate glyoxylate-lyase, EC 4.1.1.3, 4.1.2.14, 4.1.3.16
   pyruvate + glyoxylate <=> D-4-hydroxy-2-oxoglutarate  (intracellular)
   Genes: C694_05670

5. D-Aspartate:2-oxoglutarate aminotransferase, EC 2.6.1.21
   4-hydroxy-L-glutamate(1-) + oxaloacetate <=> D-4-hydroxy-2-oxoglutarate + D-aspartate(1-)  (intracellular)
   Genes: C694_03475

6. (S)-1-pyrroline-5-carboxylate:NAD+ oxidoreductase, EC 1.5.1.-, 1.5.1.12
   2 H2O + (S)-1-pyrroline-5-carboxylate + NAD(+) <=> H(+) + NADH(2-) + L-glutamate  (intracellular)
   Genes: C694_00265

7. (S)-1-pyrroline-5-carboxylate:NADP+ oxidoreductase, EC 1.5.1.12
   2 H2O + (S)-1-pyrroline-5-carboxylate + NADP(+) <=> H(+) + NADPH + L-glutamate  (intracellular)
   Genes: C694_00265

8. L-Glutamate 5-semialdehyde:NAD+ oxidoreductase, EC 1.5.1.12
   H2O + L-glutamic 5-semialdehyde zwitterion + NAD(+) <=> 2 H(+) + NADH(2-) + L-glutamate  (intracellular)
   Genes: C694_00265

9. L-glutamate:NAD+ oxidoreductase (deaminating), EC 1.4.1.2, 1.4.1.3, 1.4.1.4
   H2O + NAD(+) + L-glutamate <=> H(+) + NADH(2-) + NH4(+) + 2-oxoglutarate  (intracellular)
   Genes: C694_01930 or C694_03475

10. L-Proline:NAD+ 5-oxidoreductase, EC 1.5.1.2, 1.5.99.8
   H(+) + H(+) + NADH(2-) + (S)-1-pyrroline-5-carboxylate <=> L-proline + NAD(+)  (intracellular)
   Genes: C694_05980 or C694_00265

11. trans-4-Hydroxy-L-proline:NAD+ 5-oxidoreductase, EC 1.5.1.12, 1.5.1.2
   H(+) + H(+) + NADH(2-) + 1-pyrroline-3-hydroxy-5-carboxylate <=> NAD(+) + trans-4-hydroxy-L-proline zwitterion  (intracellular)
   Genes: C694_05980

12. trans-4-Hydroxy-L-proline:NADP+ 5-oxidoreductase, EC 1.5.1.12, 1.5.1.2
   H(+) + H(+) + NADPH + 1-pyrroline-3-hydroxy-5-carboxylate <=> NADP(+) + trans-4-hydroxy-L-proline zwitterion  (intracellular)
   Genes: C694_05980

13. trans-4-Hydroxy-L-proline:(acceptor) oxidoreductase, EC 1.5.-.-, 1.5.1.12, 1.5.99.8
   H(+) + FADH2 + 1-pyrroline-3-hydroxy-5-carboxylate <=> trans-4-hydroxy-L-proline zwitterion + FAD  (intracellular)
   Genes: C694_05980

14. L-Proline:NADP+ 5-oxidoreductase, EC 1.5.1.2
   2 H(+) + (S)-1-pyrroline-5-carboxylate + NADPH <=> L-proline + NADP(+)  (intracellular)
   Genes: C694_05980 or C694_00265

15. L-1-Pyrroline-3-hydroxy-5-carboxylate:NADP+ oxidoreductase, EC 1.5.1.12
   2 H2O + NADP(+) + 1-pyrroline-3-hydroxy-5-carboxylate <=> H(+) + 4-hydroxy-L-glutamate(1-) + NADPH  (intracellular)
   Genes: C694_00265

16. L-1-Pyrroline-3-hydroxy-5-carboxylate:NAD+ oxidoreductase, EC 1.5.1.-, 1.5.1.12
   2 H2O + NAD(+) + 1-pyrroline-3-hydroxy-5-carboxylate <=> H(+) + NADH(2-) + 4-hydroxy-L-glutamate(1-)  (intracellular)
   Genes: C694_00265

17. L-erythro-4-Hydroxyglutamate:NAD+ oxidoreductase, EC 1.5.1.12, 1.5.99.8
   H2O + L-4-hydroxyglutamate semialdehyde + NAD(+) <=> 2 H(+) + NADH(2-) + 4-hydroxy-L-glutamate(1-)  (intracellular)
   Genes: C694_00265

18. L-proline:(acceptor) oxidoreductase, EC 1.5.99.8
   H(+) + AH2 + (S)-1-pyrroline-5-carboxylate <=> L-proline + an oxidized electron acceptor  (intracellular)
   Genes: C694_00265 or C694_05980

19. Urea amidohydrolase, EC 3.5.1.5
   2 H(+) + urea + H2O <=> CO(2) + 2 NH4(+)  (intracellular)
   Genes: C694_00350 or C694_00355

20. L-arginine carboxy-lyase (agmatine-forming), EC 4.1.1.19
   H(+) + L-argininium(1+) <=> CO(2) + agmatinium(2+)  (intracellular)
   Genes: C694_02150

21. N-Carbamoylputrescine amidohydrolase, EC 3.5.1.53
   2 H(+) + N-carbamoylputrescinium(1+) + H2O <=> putrescine + CO(2) + NH4(+)  (intracellular)
   Genes: C694_03895

22. carboxyspermidine carboxy-lyase (spermidine-forming), EC 4.1.1.-, 4.1.1.96
   H(+) + carboxyspermidine <=> spermidine(3+) + CO(2)  (intracellular)
   Genes: C694_00095

23. carboxynorspermidine carboxy-lyase (norspermidine-forming), EC 4.1.1.-, 4.1.1.96
   H(+) + carboxynorspermidine <=> CO(2) + bis(3-azaniumylpropyl)azanium  (intracellular)
   Genes: C694_00095

24. S-adenosylmethioninamine:putrescine 3-aminopropyltransferase, EC 2.5.1.16
   H(+) + spermidine(3+) + 5'-S-methyl-5'-thioadenosine <=> putrescine + S-adenosylmethioninaminium  (intracellular)
   Genes: C694_04265

25. S-adenosylmethioninamine:spermidine 3-aminopropyltransferase, EC 2.5.1.16, 2.5.1.22
   H(+) + 5'-S-methyl-5'-thioadenosine + spermine(4+) <=> spermidine(3+) + S-adenosylmethioninaminium  (intracellular)
   Genes: C694_04265

26. 4-Guanidinobutanamide amidohydrolase, EC 3.5.1.4
   H2O + 4-guanidiniumylbutanamide(1+) <=> 4-guanidinobutanoic acid zwitterion + NH4(+)  (intracellular)
   Genes: C694_01485

27. L-Glutamine amidohydrolase, EC 1.4.1.13, 1.4.7.1, 3.5.1.2, 3.5.1.38, 4.3.3.6, 6.3.5.4, 6.3.5.5
   H2O + L-glutamine zwitterion <=> NH4(+) + L-glutamate  (intracellular)
   Genes: C694_02630

28. L-Arginine amidinohydrolase, EC 3.5.3.1
   H2O + L-argininium(1+) <=> L-ornithinium(1+) + urea  (intracellular)
   Genes: C694_07230

29. N-Methylimidazolidine-2,4-dione amidohydrolase (ATP-hydrolysing), EC 3.5.2.14
   2 H(+) + N-carbamoylsarcosinate + ADP + phosphate <=> N-methylhydantoin + 2 H2O + ATP  (intracellular)
   Genes: C694_03590

Genes: C694_00350, C694_00355, C694_01930, C694_03475, C694_02630, C694_00265, C694_04265, C694_07230, C694_05980, C694_05670, C694_03590, C694_01485, C694_02150, C694_03895, C694_00095

Subsystem: Arginine and proline metabolism